16bestgem Phytophthora infestans: L-arginine biosynthesis III (via N-acetyl-L-citrulline)
Organism: Phytophthora infestans
8 reactions and 26 genes.

- N-acetyl-L-ornithine + 2-oxoglutarate ⇌ L-glutamate + N-acetyl-L-glutamate 5-semialdehyde in the cytosol. N2-Acetyl-L-ornithine:2-oxoglutarate aminotransferase, encoded by (PITG_09271T0) or (PITG_12053T0).
- N-acetyl-L-glutamate 5-semialdehyde + NADP+ + phosphate ⇌ H+ + N-acetylglutamyl-phosphate + NADPH in the cytosol. N-Acetyl-L-glutamate-5-semialdehyde:NADP+ 5-oxidoreductase, encoded by (PITG_19932T0) or (PITG_03101T0) or (PITG_05245T0) or (PITG_02854T0).
- N-acetyl-L-glutamate + ATP ⇌ N-acetylglutamyl-phosphate + ADP in the cytosol. ATP:N-acetyl-L-glutamate 5-phosphotransferase, encoded by (PITG_03101T0) or (PITG_19932T0).
- L-glutamate + acetyl-CoA ⇌ H+ + N-acetyl-L-glutamate + CoA in the cytosol. Acetyl-CoA:L-glutamate N-acetyltransferase, encoded by (PITG_01564T0) or (PITG_04698T0) or (PITG_18237T0) or (PITG_03101T0).
- 2 ATP + L-glutamine + hydrogencarbonate + H2O → L-glutamate + carbamoyl phosphate + 2 ADP + phosphate + 2 H+ in the cytosol. Carbon-dioxide:L-glutamine amido-ligase (ADP-forming,, encoded by (PITG_03098T0) or (PITG_15998T0) or (PITG_10454T0 and PITG_10452T0) or (PITG_12000T0) or (PITG_01138T0) or (PITG_06979T0) or (PITG_06031T0) or (PITG_06032T0) or (PITG_01137T0).
- N-acetyl-L-citrulline + H2O → L-citrulline + acetate in the cytosol. N-acetyl-L-citrulline amidohydrolase, encoded by (PITG_05858T0 and PITG_05866T0 and PITG_05861T0) or (PITG_00577T0) or (PITG_05858T0 and PITG_05866T0) or (PITG_05861T0).
- L-aspartate + L-citrulline + ATP → H+ + L-arginino-succinate + diphosphate + AMP in the cytosol. L-Citrulline:L-aspartate ligase (AMP-forming), encoded by PITG_05374T0.
- L-arginino-succinate ⇌ L-arginine + fumarate in the cytosol. N-(L-Argininosuccinate) arginie-lyase, encoded by (PITG_17786T0) or (PITG_12471T0).